8-amino-7-oxononanoate biosynthesis I in an organism or community that the file does not name
Subsystem of GCA_000165735.1 (dienerlab/2026_strain_course), a genome-scale metabolic model of an organism or community that the file does not name. It holds 60 reactions and 4 genes.

- H+ + NADH + But-2-enoyl-[acyl-carrier protein] -> NAD + Butyryl-ACP in the cytosol. Butyryl-[acyl-carrier protein]:malonyl-CoA C-acyltransferase(decarboxylating, oxoacyl- and enoyl-reducing) (EC 2.3.1.85, 2.3.1.86), encoded by GL538208_1_295.
- H+ + Butyryl-ACP + Malonyl-acyl-carrierprotein- -> CO2 + 3-Oxohexanoyl-[acp] + ACP in the cytosol. butyryl-[acyl-carrier protein]:malonyl-[acyl-carrier-protein] C-acyltransferase (decarboxylating) (EC 2.3.1.179, 2.3.1.41), encoded by GL538181_1_27 or GL538181_1_30 or GL538181_1_32 or GL538208_1_295.
- NADP + D-3-Hydroxyhexanoyl-[acp] <-> H+ + NADPH + 3-Oxohexanoyl-[acp] in the cytosol. (3R)-3-Hydroxyhexanoyl-[acyl-carrier-protein]:NADP+ oxidoreductase (EC 1.1.1.100), encoded by GL538181_1_30 or GL538208_1_295.
- H+ + NADH + (2E)-Dodecenoyl-[acp] -> NAD + Dodecanoyl-ACP in the cytosol. Dodecanoyl-[acyl-carrier protein]:malonyl-CoA C-acyltransferase(decarboxylating, oxoacyl- and enoyl-reducing) (EC 2.3.1.85, 2.3.1.86), encoded by GL538208_1_295.
- H+ + Dodecanoyl-ACP + Malonyl-acyl-carrierprotein- -> CO2 + 3-oxotetradecanoyl-acp + ACP in the cytosol. dodecanoyl-[acyl-carrier-protein]:malonyl-[acyl-carrier-protein] C-acyltransferase (decarboxylating) (EC 2.3.1.179, 2.3.1.41), encoded by GL538181_1_27 or GL538181_1_30 or GL538181_1_32 or GL538208_1_295.
- NADP + HMA <-> H+ + NADPH + 3-oxotetradecanoyl-acp in the cytosol. (3R)-3-Hydroxytetradecanoyl-[acyl-carrier-protein]:NADP+ oxidoreductase (EC 1.1.1.100), encoded by GL538181_1_30 or GL538208_1_295.
- D-3-Hydroxyhexanoyl-[acp] <-> H2O + (2E)-Hexenoyl-[acp] in the cytosol. (3R)-3-Hydroxybutanoyl-[acyl-carrier-protein] hydro-lyase (EC 2.3.1.85, 2.3.1.86), encoded by GL538181_1_30 or GL538208_1_295.
- H+ + NADH + (2E)-Hexenoyl-[acp] -> NAD + Hexanoyl-ACP in the cytosol. Hexanoyl-[acyl-carrier protein]:malonyl-CoA C-acyltransferase(decarboxylating, oxoacyl- and enoyl-reducing) (EC 2.3.1.85, 2.3.1.86), encoded by GL538208_1_295.
- H+ + Hexanoyl-ACP + Malonyl-acyl-carrierprotein- -> CO2 + 3-oxooctanoyl-acp + ACP in the cytosol. hexanoyl-[acyl-carrier protein]:malonyl-[acyl-carrier-protein] C-acyltransferase (decarboxylating) (EC 2.3.1.179, 2.3.1.41), encoded by GL538181_1_27 or GL538181_1_30 or GL538181_1_32 or GL538208_1_295.
- NADP + (R)-3-Hydroxyoctanoyl-[acyl-carrier protein] <-> H+ + NADPH + 3-oxooctanoyl-acp in the cytosol. (3R)-3-Hydroxyoctanoyl-[acyl-carrier-protein]:NADP+ oxidoreductase (EC 1.1.1.100), encoded by GL538181_1_30 or GL538208_1_295.
- R-3-hydroxypalmitoyl-acyl-carrierprotein- <-> H2O + (2E)-Hexadecenoyl-[acp] in the cytosol. (3R)-3-Hydroxypalmitoyl-[acyl-carrier-protein] hydro-lyase (EC 2.3.1.85, 2.3.1.86), encoded by GL538181_1_30 or GL538208_1_295.
- H+ + NADH + (2E)-Hexadecenoyl-[acp] -> NAD + hexadecanoyl-acp in the cytosol. Hexadecanoyl-[acyl-carrier protein]:malonyl-CoA C-acyltransferase(decarboxylating, oxoacyl- and enoyl-reducing) (EC 2.3.1.85, 2.3.1.86), encoded by GL538208_1_295.
- (R)-3-Hydroxyoctanoyl-[acyl-carrier protein] -> H2O + (2E)-Octenoyl-[acp] in the cytosol. (3R)-3-Hydroxybutanoyl-[acyl-carrier-protein] hydro-lyase (EC 2.3.1.85, 2.3.1.86), encoded by GL538181_1_30 or GL538208_1_295.
- H+ + NADH + (2E)-Octenoyl-[acp] -> NAD + Octanoyl-ACP in the cytosol. Octanoyl-[acyl-carrier protein]:malonyl-CoA C-acyltransferase(decarboxylating, oxoacyl- and enoyl-reducing) (EC 2.3.1.85, 2.3.1.86), encoded by GL538208_1_295.
- H+ + Octanoyl-ACP + Malonyl-acyl-carrierprotein- -> CO2 + 3-oxodecanoyl-acp + ACP in the cytosol. Octanoyl-[acyl-carrier protein]:malonyl-[acyl-carrier-protein] C-acyltransferase (decarboxylating) (EC 2.3.1.179, 2.3.1.41), encoded by GL538181_1_27 or GL538181_1_30 or GL538181_1_32 or GL538208_1_295.
- H+ + NADPH + 3-oxodecanoyl-acp -> NADP + (R)-3-Hydroxydecanoyl-[acyl-carrier protein] in the cytosol. (3R)-3-Hydroxydecanoyl-[acyl-carrier-protein]:NADP+ oxidoreductase (EC 1.1.1.100), encoded by GL538181_1_30 or GL538208_1_295.
- (R)-3-Hydroxydecanoyl-[acyl-carrier protein] <-> H2O + (2E)-Decenoyl-[acp] in the cytosol. (3R)-3-Hydroxybutanoyl-[acyl-carrier-protein] hydro-lyase (EC 2.3.1.85, 2.3.1.86), encoded by GL538181_1_30 or GL538208_1_295.
- H+ + NADH + (2E)-Decenoyl-[acp] -> NAD + Decanoyl-ACP in the cytosol. Decanoyl-[acyl-carrier protein]:malonyl-CoA C-acyltransferase(decarboxylating, oxoacyl- and enoyl-reducing) (EC 2.3.1.85, 2.3.1.86), encoded by GL538208_1_295.
- H+ + Decanoyl-ACP + Malonyl-acyl-carrierprotein- -> CO2 + 3-oxododecanoyl-acp + ACP in the cytosol. Decanoyl-[acyl-carrier protein]:malonyl-[acyl-carrier-protein] C-acyltransferase (decarboxylating) (EC 2.3.1.179, 2.3.1.41), encoded by GL538181_1_27 or GL538181_1_30 or GL538181_1_32 or GL538208_1_295.
- NADP + D-3-Hydroxydodecanoyl-[acp] <-> H+ + NADPH + 3-oxododecanoyl-acp in the cytosol. (3R)-3-Hydroxydodecanoyl-[acyl-carrier-protein]:NADP+ oxidoreductase (EC 1.1.1.100), encoded by GL538181_1_30 or GL538208_1_295.
- HMA <-> H2O + (2E)-Tetradecenoyl-[acp] in the cytosol. (3R)-3-Hydroxypalmitoyl-[acyl-carrier-protein] hydro-lyase (EC 2.3.1.85, 2.3.1.86), encoded by GL538181_1_30 or GL538208_1_295.
- H+ + NADH + (2E)-Tetradecenoyl-[acp] -> NAD + Myristoyl-ACP in the cytosol. Tetradecanoyl-[acyl-carrier protein]:malonyl-CoA C-acyltransferase(decarboxylating, oxoacyl- and enoyl-reducing) (EC 2.3.1.85, 2.3.1.86), encoded by GL538208_1_295.
- H+ + Myristoyl-ACP + Malonyl-acyl-carrierprotein- -> CO2 + 3-oxohexadecanoyl-acp + ACP in the cytosol. Tetradecanoyl-[acyl-carrier protein]:malonyl-[acyl-carrier-protein] C-acyltransferase (decarboxylating) (EC 2.3.1.179, 2.3.1.41), encoded by GL538181_1_27 or GL538181_1_30 or GL538181_1_32 or GL538208_1_295.
- NADP + R-3-hydroxypalmitoyl-acyl-carrierprotein- <-> H+ + NADPH + 3-oxohexadecanoyl-acp in the cytosol. (3R)-3-Hydroxypalmitoyl-[acyl-carrier-protein]:NADP+ oxidoreductase (EC 1.1.1.100), encoded by GL538181_1_30 or GL538208_1_295.
- NADP + (R)-3-Hydroxybutanoyl-[acyl-carrier protein] <-> H+ + NADPH + Acetoacetyl-ACP in the cytosol. (3R)-3-Hydroxybutanoyl-[acyl-carrier protein]:NADP+ oxidoreductase (EC 1.1.1.100), encoded by GL538181_1_30 or GL538208_1_295.
- H+ + Malonyl-acyl-carrierprotein- + Acetyl-ACP -> CO2 + Acetoacetyl-ACP + ACP in the cytosol. Acyl-[acyl-carrier-protein]:malonyl-[acyl-carrier-protein] C-acyltransferase (decarboxylating) (EC 2.3.1.179, 2.3.1.41), encoded by GL538181_1_27 or GL538181_1_30 or GL538181_1_32 or GL538208_1_295.
- H+ + NADPH + 4-methyl-3-oxo-hexanoyl-ACP <-> NADP + 4-methyl-3-hydroxy-hexanoyl-ACP in the cytosol. 4-methyl-3-oxo-hexanoyl-ACP:NADP+ oxidoreductase (EC 1.1.1.100), encoded by GL538181_1_30.
- H+ + NADPH + 6-methyl-3-oxo-octanoyl-ACP <-> NADP + 6-methyl-3-hydroxy-octanoyl-ACP in the cytosol. 6-methyl-3-oxo-octanoyl-ACP:NADP+ oxidoreductase (EC 1.1.1.100), encoded by GL538181_1_30.
- H+ + NADPH + 8-methyl-3-oxo-decanoyl-ACP <-> NADP + 8-methyl-3-hydroxy-decanoyl-ACP in the cytosol. 8-methyl-3-oxo-decanoyl-ACP:NADP+ oxidoreductase (EC 1.1.1.100), encoded by GL538181_1_30.
- H+ + NADPH + 10-methyl-3-oxo-dodecanoyl-ACP <-> NADP + 10-methyl-3-hydroxy-dodecanoyl-ACP in the cytosol. 10-methyl-3-oxo-dodecanoyl-ACP:NADP+ oxidoreductase (EC 1.1.1.100), encoded by GL538181_1_30.
- H+ + NADPH + 12-methyl-3-oxo-tetra-decanoyl-ACP <-> NADP + 12-methyl-3-hydroxy-tetra-decanoyl-ACP in the cytosol. 12-methyl-3-oxo-tetra-decanoyl-ACP:NADP+ oxidoreductase (EC 1.1.1.100), encoded by GL538181_1_30.
- H+ + NADPH + 14-methyl-3-oxo-hexa-decanoyl-ACP <-> NADP + 14-methyl-3-hydroxy-hexa-decanoyl-ACP in the cytosol. 14-methyl-3-oxo-hexa-decanoyl-ACP:NADP+ oxidoreductase (EC 1.1.1.100), encoded by GL538181_1_30.
- H+ + NADPH + 5-methyl-3-oxo-hexanoyl-ACP <-> NADP + 5-methyl-3-hydroxy-hexanoyl-ACP in the cytosol. 5-methyl-3-oxo-hexanoyl-ACP:NADP+ oxidoreductase (EC 1.1.1.100), encoded by GL538181_1_30.
- H+ + NADPH + 7-methyl-3-oxo-octanoyl-ACP <-> NADP + 7-methyl-3-hydroxy-octanoyl-ACP in the cytosol. 7-methyl-3-oxo-octanoyl-ACP:NADP+ oxidoreductase (EC 1.1.1.100), encoded by GL538181_1_30.
- H+ + NADPH + 9-methyl-3-oxo-decanoyl-ACP <-> NADP + 9-methyl-3-hydroxy-decanoyl-ACP in the cytosol. 9-methyl-3-oxo-decanoyl-ACP:NADP+ oxidoreductase (EC 1.1.1.100), encoded by GL538181_1_30.
- H+ + NADPH + 11-methyl-3-oxo-dodecanoyl-ACP <-> NADP + 11-methyl-3-hydroxy-dodecanoyl-ACP in the cytosol. 11-methyl-3-oxo-dodecanoyl-ACP:NADP+ oxidoreductase (EC 1.1.1.100), encoded by GL538181_1_30.
- H+ + NADPH + 13-methyl-3-oxo-tetra-decanoyl-ACP <-> NADP + 13-methyl-3-hydroxy-tetra-decanoyl-ACP in the cytosol. 13-methyl-3-oxo-tetra-decanoyl-ACP:NADP+ oxidoreductase (EC 1.1.1.100), encoded by GL538181_1_30.
- H+ + NADPH + 15-methyl-3-oxo-hexa-decanoyl-ACP <-> NADP + 15-methyl-3-hydroxy-hexa-decanoyl-ACP in the cytosol. 15-methyl-3-oxo-hexa-decanoyl-ACP:NADP+ oxidoreductase (EC 1.1.1.100), encoded by GL538181_1_30.
- H+ + NADPH + 4-methyl-3-oxo-pentanoyl-ACP <-> NADP + 4-methyl-3-hydroxy-pentanoyl-ACP in the cytosol. 4-methyl-3-oxo-pentanoyl-ACP:NADP+ oxidoreductase (EC 1.1.1.100), encoded by GL538181_1_30.
- H+ + NADPH + 6-methyl-3-oxo-heptanoyl-ACP <-> NADP + 6-methyl-3-hydroxy-heptanoyl-ACP in the cytosol. 6-methyl-3-oxo-heptanoyl-ACP:NADP+ oxidoreductase (EC 1.1.1.100), encoded by GL538181_1_30.
- H+ + NADPH + 8-methyl-3-oxo-nonanoyl-ACP <-> NADP + 8-methyl-3-hydroxy-nonanoyl-ACP in the cytosol. 8-methyl-3-oxo-nonanoyl-ACP:NADP+ oxidoreductase (EC 1.1.1.100), encoded by GL538181_1_30.
- H+ + NADPH + 10-methyl-3-oxo-undecanoyl-ACP <-> NADP + 10-methyl-3-hydroxy-undecanoyl-ACP in the cytosol. 10-methyl-3-oxo-undecanoyl-ACP:NADP+ oxidoreductase (EC 1.1.1.100), encoded by GL538181_1_30.
- H+ + NADPH + 12-methyl-3-oxo-tridecanoyl-ACP <-> NADP + 12-methyl-3-hydroxy-tridecanoyl-ACP in the cytosol. 12-methyl-3-oxo-tridecanoyl-ACP:NADP+ oxidoreductase (EC 1.1.1.100), encoded by GL538181_1_30.
- H+ + NADPH + 14-methyl-3-oxo-pentadecanoyl-ACP <-> NADP + 14-methyl-3-hydroxy-pentadecanoyl-ACP in the cytosol. 14-methyl-3-oxo-pentadecanoyl-ACP:NADP+ oxidoreductase (EC 1.1.1.100), encoded by GL538181_1_30.
- H+ + NADPH + 3-Oxooctodecanoyl-ACP <-> NADP + 3-Hydroxyoctodecanoyl-ACP in the cytosol. 3-Hydroxyoctodecanoyl-ACP:NADP+ oxidoreductase (EC 1.1.1.100), encoded by GL538181_1_30.
- H+ + Malonyl-acyl-carrierprotein- + cis-dec-3-enoyl-[acyl-carrier protein] -> CO2 + ACP + 3-oxo-cis-dodec-5-enoyl-[acyl-carrier protein] in the cytosol. 3-oxoacyl-[acyl-carrier-protein] synthase (n-C12:1) (EC 2.3.1.179, 2.3.1.41), encoded by GL538181_1_27.
- H+ + NADPH + 3-oxo-cis-dodec-5-enoyl-[acyl-carrier protein] <-> NADP + (R)-3-hydroxy-cis-dodec-5-enoyl-[acyl-carrier protein] in the cytosol. 3-oxoacyl-[acyl-carrier-protein] reductase (n-C12:1) (EC 1.1.1.100), encoded by GL538181_1_30.
- H+ + Malonyl-acyl-carrierprotein- + cis-dodec-5-enoyl-[acyl-carrier protein] -> CO2 + ACP + 3-oxo-cis-myristol-7-eoyl-[acyl-carrier protein] in the cytosol. 3-oxoacyl-[acyl-carrier-protein] synthase (n-C14:1) (EC 2.3.1.179, 2.3.1.41), encoded by GL538181_1_27.
- H+ + NADPH + 3-oxo-cis-myristol-7-eoyl-[acyl-carrier protein] <-> NADP + (R)-3-hydroxy-cis-myristol-7-eoyl-[acyl-carrier protein] in the cytosol. 3-oxoacyl-[acyl-carrier-protein] reductase (n-C14:1) (EC 1.1.1.100), encoded by GL538181_1_30.
- H+ + Malonyl-acyl-carrierprotein- + Tetradecenoyl-ACP -> CO2 + ACP + 3-oxo-cis-palm-9-eoyl-[acyl-carrier protein] in the cytosol. 3-oxoacyl-[acyl-carrier-protein] synthase (n-C16:1) (EC 2.3.1.179, 2.3.1.41), encoded by GL538181_1_27.
- H+ + NADPH + 3-oxo-cis-palm-9-eoyl-[acyl-carrier protein] <-> NADP + (R)-3-hydroxy-cis-palm-9-eoyl-[acyl-carrier protein] in the cytosol. 3-oxoacyl-[acyl-carrier-protein] reductase (n-C16:1) (EC 1.1.1.100), encoded by GL538181_1_30.
- H+ + Malonyl-acyl-carrierprotein- + Palmitoyl-ACP -> CO2 + ACP + 3-Oxooctadecanoyl-[acyl-carrier protein] in the cytosol. 3-oxoacyl-[acyl-carrier-protein] synthase (n-C18:0) (EC 2.3.1.179, 2.3.1.41), encoded by GL538181_1_27.
- H+ + NADPH + 3-Oxooctadecanoyl-[acyl-carrier protein] <-> NADP + R-3-Hydroxyoctadecanoyl-acyl-carrierprotein- in the cytosol. 3-oxoacyl-[acyl-carrier-protein] reductase (n-C18:0) (EC 1.1.1.100), encoded by GL538181_1_30.
- H+ + Malonyl-acyl-carrierprotein- + Hexadecenoyl-ACP -> CO2 + ACP + 3-oxo-cis-vacc-11-enoyl-[acyl-carrier protein] in the cytosol. 3-oxoacyl-[acyl-carrier-protein] synthase (n-C18:1) (EC 2.3.1.179, 2.3.1.41), encoded by GL538181_1_27.
- H+ + NADPH + 3-oxo-cis-vacc-11-enoyl-[acyl-carrier protein] <-> NADP + (R)-3-hydroxy-cis-vacc-11-enoyl-[acyl-carrier protein] in the cytosol. 3-oxoacyl-[acyl-carrier-protein] reductase (n-C18:1) (EC 1.1.1.100), encoded by GL538181_1_30.
- 12 H+ + 8 NADPH + 4 Malonyl-acyl-carrierprotein- + Iso-C6:0 ACP -> 4 H2O + 4 CO2 + 8 NADP + 4 ACP + Iso-C14:0 ACP in the cytosol. b-ketoacyl synthetase (Iso-C14:0) (EC 2.3.1.179, 2.3.1.41), encoded by GL538181_1_27.
- 12 H+ + 8 NADPH + 4 Malonyl-acyl-carrierprotein- + Iso-C7:0 ACP -> 4 H2O + 4 CO2 + 8 NADP + 4 ACP + iso-C15:0 ACP in the cytosol. b-ketoacyl synthetase (Iso-C15:0) (EC 2.3.1.179, 2.3.1.41), encoded by GL538181_1_27.
- 15 H+ + 10 NADPH + 5 Malonyl-acyl-carrierprotein- + Fatty Acid (n-C5:0 ACP) -> 5 H2O + 5 CO2 + 10 NADP + 5 ACP + pentadecanoyl-ACP (n-C15:0ACP) in the cytosol. b-ketoacyl synthetase (C15:0) (EC 2.3.1.179, 2.3.1.41), encoded by GL538181_1_27.
- 15 H+ + 10 NADPH + 5 Malonyl-acyl-carrierprotein- + Iso-C6:0 ACP -> 5 H2O + 5 CO2 + 10 NADP + 5 ACP + Iso-C16:0 ACP in the cytosol. b-ketoacyl synthetase (Iso-C16:0) (EC 2.3.1.179, 2.3.1.41), encoded by GL538181_1_27.
- 18 H+ + 12 NADPH + 6 Malonyl-acyl-carrierprotein- + Fatty Acid (n-C5:0 ACP) -> 6 H2O + 6 CO2 + 12 NADP + 6 ACP + heptadecanoyl-ACP (n-C17:0ACP) in the cytosol. b-ketoacyl synthetase (C17:0) (EC 2.3.1.179, 2.3.1.41), encoded by GL538181_1_27.

Genes: GL538208_1_295, GL538181_1_30, GL538181_1_27, GL538181_1_32